Methane metabolism in Eggerthella lenta DSM 2243
Subsystem of KBase model GCF_000024265.1, a genome-scale metabolic model of Eggerthella lenta DSM 2243. It holds 3 reactions and 3 genes.
The model file names no subsystems; reactions are grouped by the subsystem or pathway that their identifiers have in BiGG, VMH, KEGG or MetaCyc, so a group may be only a fragment of its pathway.

1. D-Fructose-1,6-bisphosphate 1-phosphohydrolase, EC 3.1.3.11
   H2O + D-fructose-1,6-bisphosphate -> Phosphate + D-fructose-6-phosphate  (cytosol)
   Genes: ELEN_RS07355

2. ATP:D-fructose-6-phosphate 1-phosphotransferase, EC 2.7.1.11
   ATP + D-fructose-6-phosphate -> ADP + H+ + D-fructose-1,6-bisphosphate  (cytosol)

3. D-fructose-1,6-bisphosphate D-glyceraldehyde-3-phosphate-lyase (glycerone-phosphate-forming), EC 4.1.2.13
   D-fructose-1,6-bisphosphate <-> Glycerone-phosphate + Glyceraldehyde3-phosphate  (cytosol)
   Genes: ELEN_RS06125 or ELEN_RS14945

Genes: ELEN_RS07355, ELEN_RS06125, ELEN_RS14945